Glycolysis / Gluconeogenesis in Leadbetterella byssophila DSM 17132
Subsystem of KBase model GCF_000166395.1, a genome-scale metabolic model of Leadbetterella byssophila DSM 17132. It holds 19 reactions and 23 genes.
The model file names no subsystems; reactions are grouped by the subsystem or pathway that their identifiers have in BiGG, VMH, KEGG or MetaCyc, so a group may be only a fragment of its pathway.

reaction | equation | compartment | EC | gene rule | PMID
ATP:oxaloacetate carboxy-lyase (transphosphorylating;phosphoenolpyruvate-forming) | ATP + Oxaloacetate → ADP + CO2 + Phosphoenolpyruvate | cytosol | 4.1.1.49 | LBYS_RS02245 | -
ATP:pyruvate 2-O-phosphotransferase | ATP + Pyruvate ⇌ ADP + Phosphoenolpyruvate + H+ | cytosol | 2.7.1.40 | LBYS_RS10080 | -
2-phospho-D-glycerate hydro-lyase (phosphoenolpyruvate-forming) | 2-Phospho-D-glycerate ⇌ H2O + Phosphoenolpyruvate | cytosol | 4.2.1.11 | LBYS_RS03025 | -
D-Glyceraldehyde-3-phosphate:NAD+ oxidoreductase(phosphorylating) | NAD + Phosphate + Glyceraldehyde3-phosphate ⇌ NADH + H+ + 1,3-Bisphospho-D-glycerate | cytosol | 1.2.1.12, 1.2.1.59 | LBYS_RS04570 | -
ATP:3-phospho-D-glycerate 1-phosphotransferase | ATP + 3-Phosphoglycerate ⇌ ADP + 1,3-Bisphospho-D-glycerate | cytosol | 2.7.2.3 | LBYS_RS15100 | -
(S)-Lactate:NAD+ oxidoreductase | NAD + L-Lactate ⇌ NADH + Pyruvate + H+ | cytosol | 1.1.1.27 | LBYS_RS11645 | -
pyruvate:thiamin diphosphate acetaldehydetransferase (decarboxylating) | Pyruvate + TPP + H+ → CO2 + 2-Hydroxyethyl-ThPP | cytosol | 1.2.4.1, 2.2.1.6, 4.1.1.1 | (LBYS_RS11320 and LBYS_RS11325) or (LBYS_RS10225 and LBYS_RS06970) | -
2-(alpha-Hydroxyethyl)thiamine diphosphate:lipoamide | Lipoamide + 2-Hydroxyethyl-ThPP ⇌ TPP + S-Acetyldihydrolipoamide | cytosol | 1.2.4.1 | LBYS_RS10225 and LBYS_RS06970 | -
acetyl-CoA:enzyme N6-(dihydrolipoyl)lysine S-acetyltransferase | Acetyl-CoA + Dihydrolipoamide ⇌ CoA + S-Acetyldihydrolipoamide | cytosol | 2.3.1.12 | LBYS_RS06615 | -
D-glyceraldehyde-3-phosphate aldose-ketose-isomerase | Glyceraldehyde3-phosphate ⇌ Glycerone-phosphate | cytosol | 5.3.1.1 | LBYS_RS10245 | -
2-Phospho-D-glycerate 2,3-phosphomutase | 2-Phospho-D-glycerate ⇌ 3-Phosphoglycerate | cytosol | 5.4.2.1, 5.4.2.11, 5.4.2.12 | LBYS_RS08325 | -
Ethanol:NAD+ oxidoreductase | NAD + Ethanol ⇌ NADH + H+ + Acetaldehyde | cytosol | 1.1.1.1, 1.1.1.71 | LBYS_RS00015 and LBYS_RS01025 and LBYS_RS06405 | -
Acetaldehyde:NAD+ oxidoreductase | H2O + NAD + Acetaldehyde → NADH + Acetate + 2 H+ | cytosol | 1.2.1.3, 1.2.1.5 | LBYS_RS01065 and LBYS_RS14455 | -
Acetate:CoA ligase (AMP-forming) | ATP + CoA + Acetate ⇌ PPi + AMP + Acetyl-CoA + H+ | cytosol | 6.2.1.1 | LBYS_RS15675 | -
alpha-D-Glucose 1-phosphate 1,6-phosphomutase | Glucose-1-phosphate ⇌ D-glucose-6-phosphate | cytosol | 5.4.2.2, 5.4.2.5 | LBYS_RS08430 | -
alpha-D-Glucose 6-phosphate ketol-isomerase | D-glucose-6-phosphate ⇌ beta-D-Glucose 6-phosphate | cytosol | 5.1.3.15, 5.3.1.9 | LBYS_RS16905 | -
beta-D-Glucose 6-phosphate ketol-isomerase | beta-D-Glucose 6-phosphate ⇌ D-fructose-6-phosphate | cytosol | 5.3.1.9 | LBYS_RS16905 | -
ATP:beta-D-glucose 6-phosphotransferase | ATP + beta-D-Glucose ⇌ ADP + H+ + beta-D-Glucose 6-phosphate | cytosol | 2.7.1.1, 2.7.1.2 | LBYS_RS14680 | -
D-glucose 1-epimerase | D-Glucose ⇌ beta-D-Glucose | cytosol | 5.1.3.3 | LBYS_RS12490 | -